ThominisUnknown (maureencarey/paradigm): Cholesterol metabolism
Organism: an organism or community that the file does not name
3 reactions and 2 genes.
The model file names no subsystems; reactions are grouped by the subsystem or pathway that their identifiers have in BiGG, VMH, KEGG or MetaCyc, so a group may be only a fragment of its pathway.

- Farnesyl diphosphate + Isopentenyl diphosphate => Geranylgeranyl diphosphate + Diphosphate in the cytosol. Farnesyltranstransferase (EC 2.5.1.29), encoded by THOM_1286-t26_1-p1.
- 5alpha-cholest-8-en-3beta-ol => 5alpha-Cholest-7-en-3beta-ol in the cytosol. 5alpha-cholest-7-en-3beta-ol delta7-delta8-isomerase (EC 5.3.3.5), encoded by THOM_1458-t26_1-p1.
- Zymosterol => 5alpha-Cholesta-7,24-dien-3beta-ol in the cytosol. Delta8,24-cholestadien-3beta-ol delta7-delta8-isomerase (EC 5.3.3.5), encoded by THOM_1458-t26_1-p1.